Biosynthesis of ansamycins in Halorhabdus utahensis (strain DSM 12940 / JCM 11049 / AX-2)
Subsystem of Path2Models BMID000000140902, a genome-scale metabolic model of Halorhabdus utahensis (strain DSM 12940 / JCM 11049 / AX-2). It holds 1 reaction and 2 genes.
The model assigns no subsystems; reactions are grouped by the KEGG pathway of their KEGG reaction, so a group may be only a fragment of its pathway. Arrows are two-way because the pipeline did not curate directions.

1. sedoheptulose-7-phosphate:D-glyceraldehyde-3-phosphate glycolaldehydetransferase (MNXR60191_i), EC 2.2.1.-, 2.2.1.1
   sedoheptulose 7-phosphate(2-) + 1-deoxy-1-imino-D-erythrose 4-phosphate <-> 3-amino-3-deoxy-D-fructose 6-phosphate + D-ribose 5-phosphate  (intracellular)
   Genes: HUTA_RS04210 [Huta_0860] or HUTA_RS04215 [Huta_0861]